Pathway: Histidine metabolism - Afipia carboxidovorans OM5 (Mississippi)
KEGG pathway oca00340
Organism: Afipia carboxidovorans OM5 (Mississippi) (Prokaryotes > Bacteria > Alphaproteobacteria > Afipia)
The steps and any description are KEGG's general ones. This genome's genes are matched to them by orthology.
Class: Metabolism > Amino acid metabolism

Histidine biosynthesis, PRPP => histidine (module M00026, complete in this genome):
Step 1: 5-Phospho-alpha-D-ribose 1-diphosphate <=> 1-(5-Phospho-D-ribosyl)-ATP. 1-(5-Phospho-D-ribosyl)-ATP + Diphosphate <=> ATP + 5-Phospho-alpha-D-ribose 1-diphosphate (R01071, EC 2.4.2.17). Catalysed by ATP phosphoribosyltransferase: OCAR_7263; ATP phosphoribosyltransferase regulatory subunit: OCAR_7262.
Step 2: 1-(5-Phospho-D-ribosyl)-ATP => Phosphoribosyl-AMP. 1-(5-Phospho-D-ribosyl)-ATP + H2O <=> Phosphoribosyl-AMP + Diphosphate (R04035, EC 3.6.1.31). Catalysed by phosphoribosyl-ATP pyrophosphohydrolase: OCAR_7373, hisE (OCAR_4400).
Step 3: Phosphoribosyl-AMP => 5-(5-Phospho-D-ribosylaminoformimino)-1-(5-phosphoribosyl)-imidazole-4-carboxamide. Phosphoribosyl-AMP + H2O <=> 5-(5-Phospho-D-ribosylaminoformimino)-1-(5-phosphoribosyl)-imidazole-4-carboxamide (R04037, EC 3.5.4.19). Catalysed by phosphoribosyl-AMP cyclohydrolase: OCAR_5625.
Step 4: 5-(5-Phospho-D-ribosylaminoformimino)-1-(5-phosphoribosyl)-imidazole-4-carboxamide <=> N-(5'-Phospho-D-1'-ribulosylformimino)-5-amino-1-(5''-phospho-D-ribosyl)-4-imidazolecarboxamide (R04640, EC 5.3.1.16). Catalysed by phosphoribosylformimino-5-aminoimidazole carboxamide ribotide isomerase: hisA (OCAR_4398).
Step 5: N-(5'-Phospho-D-1'-ribulosylformimino)-5-amino-1-(5''-phospho-D-ribosyl)-4-imidazolecarboxamide => D-erythro-1-(Imidazol-4-yl)glycerol 3-phosphate. N-(5'-Phospho-D-1'-ribulosylformimino)-5-amino-1-(5''-phospho-D-ribosyl)-4-imidazolecarboxamide + L-Glutamine <=> D-erythro-1-(Imidazol-4-yl)glycerol 3-phosphate + 1-(5'-Phosphoribosyl)-5-amino-4-imidazolecarboxamide + L-Glutamate (R04558, EC 4.3.2.10). Catalysed by imidazole glycerol-phosphate synthase subunit HisF: hisF (OCAR_4399); imidazole glycerol-phosphate synthase subunit HisH: hisH (OCAR_4397).
Step 6: D-erythro-1-(Imidazol-4-yl)glycerol 3-phosphate => 3-(Imidazol-4-yl)-2-oxopropyl phosphate. D-erythro-1-(Imidazol-4-yl)glycerol 3-phosphate <=> 3-(Imidazol-4-yl)-2-oxopropyl phosphate + H2O (R03457, EC 4.2.1.19). Catalysed by imidazoleglycerol-phosphate dehydratase: hisB (OCAR_4395).
Step 7: 3-(Imidazol-4-yl)-2-oxopropyl phosphate <=> L-Histidinol phosphate. L-Histidinol phosphate + 2-Oxoglutarate <=> 3-(Imidazol-4-yl)-2-oxopropyl phosphate + L-Glutamate (R03243, EC 2.6.1.9). Catalysed by histidinol-phosphate aminotransferase: hisC (OCAR_4773).
Step 8: L-Histidinol phosphate => L-Histidinol. L-Histidinol phosphate + H2O <=> L-Histidinol + Orthophosphate (R03013, EC 3.1.3.15). Catalysed by histidinol-phosphatase: OCAR_4947.
Step 9: L-Histidinol => L-Histidinal. L-Histidinol + NAD+ <=> L-Histidinal + NADH + H+ (R03012, EC 1.1.1.23). Catalysed by histidinol dehydrogenase: hisD (OCAR_4730).
Step 10: L-Histidinal => L-Histidine. L-Histidinal + H2O + NAD+ <=> L-Histidine + NADH + H+ (R01163, EC 1.1.1.23). Catalysed by histidinol dehydrogenase: hisD.

Further reactions:
  L-Histidine => Hercynine. L-Histidine + 3 S-Adenosyl-L-methionine + H+ <=> Hercynine + 3 S-Adenosyl-L-homocysteine (R01169, EC 2.1.1.44). Catalysed by L-histidine Nalpha-methyltransferase: OCAR_5455.
  Imidazole-4-acetaldehyde => Imidazole-4-acetate. Imidazole-4-acetaldehyde + NAD+ + H2O <=> Imidazole-4-acetate + NADH + H+ (R04065, EC 1.2.1.3). Catalysed by aldehyde dehydrogenase (NAD+): OCAR_5100.
  N-Methylhistamine => Methylimidazole acetaldehyde. N-Methylhistamine + H2O + Oxygen <=> Methylimidazole acetaldehyde + Ammonia + Hydrogen peroxide (R04674, EC 1.4.3.4). Catalysed by monoamine oxidase: OCAR_4306.

Modules complete in this genome:
  Histidine biosynthesis, PRPP => histidine (M00026)
